ecoli (jotech/gapseq): adenosylcobalamin salvage from cobalamin
Organism: an organism or community that the file does not name
5 reactions and 1 gene.

1. ATP:cobinamide Cobeta-adenosyltransferase (rxn05029_c0), EC 2.5.1.17
   ATP + Cobinamide <=> Triphosphate + Adenosyl cobinamide  (cytosol)
   Genes: NP_415786.1

2. ATP:cob(I)yrinic acid-a,c-diamide Cobeta-adenosyltransferase (rxn03535_c0), EC 2.5.1.17
   ATP + Cob(I)yrinate diamide <=> Triphosphate + Adenosyl cobyrinate diamide  (cytosol)
   Genes: NP_415786.1

3. ATP:cob(I)alamin Co-beta-adenosyltransferase (rxn08194_c0), EC 2.5.1.17
   ATP + Cbl <=> Triphosphate + Calomide  (cytosol)
   Genes: NP_415786.1

4. cob(I)alamin adenosyltransferase (rxn10091_c0), EC 2.5.1.17
   H2O + ATP + Cbl => PPi + Phosphate + H+ + Calomide  (cytosol)
   Genes: NP_415786.1

5. cob(II)yrinic acid-a,c-diamide:FMN oxidoreductase (rxn11650_c0), EC 2.5.1.17
   FMNH2 + 2 Cob(II)yrinate diamide <=> 3 H+ + FMN + 2 Cob(I)yrinate diamide  (cytosol)
   Genes: NP_415786.1